Pathway: Folate biosynthesis - Leclercia sp. LSNIH3
KEGG pathway leh00790
Organism: Leclercia sp. LSNIH3 (Prokaryotes > Bacteria > Enterobacteria > Leclercia)
The steps and any description are KEGG's general ones. This genome's genes are matched to them by orthology.
Class: Metabolism > Metabolism of cofactors and vitamins

Tetrahydrofolate biosynthesis, GTP => THF (module M00126, complete in this genome):
Step 1: GTP => Formamidopyrimidine nucleoside triphosphate. GTP + H2O <=> Formamidopyrimidine nucleoside triphosphate (R00428, EC 3.5.4.16). Catalysed by GTP cyclohydrolase IA: C3F35_19390.
Step 2: Formamidopyrimidine nucleoside triphosphate => 2,5-Diaminopyrimidine nucleoside triphosphate. Formamidopyrimidine nucleoside triphosphate + H2O <=> 2,5-Diaminopyrimidine nucleoside triphosphate + Formate (R05046, EC 3.5.4.16). Catalysed by GTP cyclohydrolase IA: C3F35_19390.
Step 3: 2,5-Diaminopyrimidine nucleoside triphosphate <=> 2,5-Diamino-6-(5'-triphosphoryl-3',4'-trihydroxy-2'-oxopentyl)-amino-4-oxopyrimidine (R05048, EC 3.5.4.16). Catalysed by GTP cyclohydrolase IA: C3F35_19390.
Step 4: 2,5-Diamino-6-(5'-triphosphoryl-3',4'-trihydroxy-2'-oxopentyl)-amino-4-oxopyrimidine => 7,8-Dihydroneopterin 3'-triphosphate. 7,8-Dihydroneopterin 3'-triphosphate + H2O <=> 2,5-Diamino-6-(5'-triphosphoryl-3',4'-trihydroxy-2'-oxopentyl)-amino-4-oxopyrimidine (R04639, EC 3.5.4.16). Catalysed by GTP cyclohydrolase IA: C3F35_19390.
Step 5: 7,8-Dihydroneopterin 3'-triphosphate => Dihydroneopterin phosphate. 7,8-Dihydroneopterin 3'-triphosphate + H2O <=> Dihydroneopterin phosphate + Diphosphate (R04638, EC 3.6.1.67). Catalysed by dihydroneopterin triphosphate diphosphatase: C3F35_20765.
Step 6: Dihydroneopterin phosphate => 7,8-Dihydroneopterin. Reaction R04621. No gene is listed for this step.
* Alternative to steps 5-6: 7,8-Dihydroneopterin 3'-triphosphate => 7,8-Dihydroneopterin. 7,8-Dihydroneopterin 3'-triphosphate + 3 H2O <=> 7,8-Dihydroneopterin + 3 Orthophosphate (R04620, EC 3.1.3.1). Catalysed by alkaline phosphatase: C3F35_06830.
Step 7: 7,8-Dihydroneopterin => 6-(Hydroxymethyl)-7,8-dihydropterin. 7,8-Dihydroneopterin <=> Glycolaldehyde + 6-(Hydroxymethyl)-7,8-dihydropterin (R03504, EC 4.1.2.25). Catalysed by 7,8-dihydroneopterin aldolase/epimerase/oxygenase: folB (C3F35_15250).
Step 8: 6-(Hydroxymethyl)-7,8-dihydropterin => 6-Hydroxymethyl-7,8-dihydropterin diphosphate. ATP + 6-(Hydroxymethyl)-7,8-dihydropterin <=> AMP + 6-Hydroxymethyl-7,8-dihydropterin diphosphate (R03503, EC 2.7.6.3). Catalysed by 2-amino-4-hydroxy-6-hydroxymethyldihydropteridine diphosphokinase: C3F35_07800.
Step 9: From the product of step 7: 6-(Hydroxymethyl)-7,8-dihydropterin => Dihydropteroate. 6-(Hydroxymethyl)-7,8-dihydropterin + 4-Aminobenzoate <=> Dihydropteroate + H2O (R03066, EC 2.5.1.15). Catalysed by dihydropteroate synthase: C3F35_14665; dihydropteroate synthase type 1: C3F35_26130, C3F35_26150.
Step 10: From the product of step 8: 6-Hydroxymethyl-7,8-dihydropterin diphosphate => Dihydropteroate. 6-Hydroxymethyl-7,8-dihydropterin diphosphate + 4-Aminobenzoate <=> Diphosphate + Dihydropteroate (R03067, EC 2.5.1.15). Catalysed by dihydropteroate synthase: C3F35_14665; dihydropteroate synthase type 1: C3F35_26130, C3F35_26150.
Step 11: Dihydropteroate => Dihydrofolate. ATP + Dihydropteroate + L-Glutamate <=> ADP + Orthophosphate + Dihydrofolate (R02237, EC 6.3.2.12, 6.3.2.17). Catalysed by dihydrofolate synthase / folylpolyglutamate synthase: C3F35_18835.
Step 12: Dihydrofolate <=> Tetrahydrofolate. Tetrahydrofolate + NAD+ <=> Dihydrofolate + NADH + H+ (R00936, EC 1.5.1.3). Catalysed by dihydrofolate reductase: C3F35_08235; dihydromonapterin reductase / dihydrofolate reductase: C3F35_01385; dihydrofolate reductase (trimethoprim resistance protein): dfrA (C3F35_23540). Alternatively: Tetrahydrofolate + NADP+ <=> Dihydrofolate + NADPH + H+ (R00939, EC 1.5.1.3). Catalysed by dihydrofolate reductase: C3F35_08235; dihydromonapterin reductase / dihydrofolate reductase: C3F35_01385; dihydrofolate reductase (trimethoprim resistance protein): dfrA.

PreQ1 biosynthesis, GTP => 7-Aminomethyl-7-deazaguanine (module M00988, complete in this genome):
Step 1: GTP => Formamidopyrimidine nucleoside triphosphate. Reaction R00428 (C3F35_19390), as in step 1 of module M00126.
Step 2: Formamidopyrimidine nucleoside triphosphate => 2,5-Diaminopyrimidine nucleoside triphosphate. Reaction R05046 (C3F35_19390), as in step 2 of module M00126.
Step 3: 2,5-Diaminopyrimidine nucleoside triphosphate => 2,5-Diamino-6-(5'-triphosphoryl-3',4'-trihydroxy-2'-oxopentyl)-amino-4-oxopyrimidine. Reaction R05048 (C3F35_19390), as in step 3 of module M00126.
Step 4: 2,5-Diamino-6-(5'-triphosphoryl-3',4'-trihydroxy-2'-oxopentyl)-amino-4-oxopyrimidine => 7,8-Dihydroneopterin 3'-triphosphate. Reaction R04639 (C3F35_19390), as in step 4 of module M00126.
Step 5: 7,8-Dihydroneopterin 3'-triphosphate => 6-Carboxy-5,6,7,8-tetrahydropterin. 7,8-Dihydroneopterin 3'-triphosphate + H2O <=> 6-Carboxy-5,6,7,8-tetrahydropterin + Acetaldehyde + Triphosphate (R09959, EC 4.1.2.50). Catalysed by 6-pyruvoyltetrahydropterin/6-carboxytetrahydropterin synthase: queD (C3F35_16455).
Step 6: 6-Carboxy-5,6,7,8-tetrahydropterin => 7-Carboxy-7-carbaguanine. 6-Carboxy-5,6,7,8-tetrahydropterin <=> 7-Carboxy-7-carbaguanine + Ammonia (R10002, EC 4.3.99.3). Catalysed by 7-carboxy-7-deazaguanine synthase: C3F35_16450.
Step 7: 7-Carboxy-7-carbaguanine => 7-Cyano-7-carbaguanine. 2 ATP + Ammonia + 7-Carboxy-7-carbaguanine <=> 2 AMP + 2 Diphosphate + 7-Cyano-7-carbaguanine (R09978, EC 6.3.4.20). Catalysed by 7-cyano-7-deazaguanine synthase: C3F35_06535.
Step 8: 7-Cyano-7-carbaguanine => 7-Aminomethyl-7-carbaguanine. 7-Aminomethyl-7-carbaguanine + 2 NADP+ <=> 7-Cyano-7-carbaguanine + 2 NADPH + 2 H+ (R07605, EC 1.7.1.13). Catalysed by 7-cyano-7-deazaguanine reductase: C3F35_16360.

Molybdenum cofactor biosynthesis, GTP => molybdenum cofactor (module M00880, complete in this genome):
Step 1: GTP => (8S)-3',8-Cyclo-7,8-dihydroguanosine 5'-triphosphate. GTP + S-Adenosyl-L-methionine + Reduced acceptor <=> (8S)-3',8-Cyclo-7,8-dihydroguanosine 5'-triphosphate + 5'-Deoxyadenosine + L-Methionine + Acceptor (R09394, EC 4.1.99.22). Catalysed by GTP 3',8-cyclase: C3F35_04805.
Step 2: (8S)-3',8-Cyclo-7,8-dihydroguanosine 5'-triphosphate => Precursor Z. (8S)-3',8-Cyclo-7,8-dihydroguanosine 5'-triphosphate + H2O <=> Precursor Z + Diphosphate (R11372, EC 4.6.1.17). Catalysed by cyclic pyranopterin monophosphate synthase: moaC (C3F35_04795).
Step 3: Precursor Z => Molybdopterin. Precursor Z + 2 Thiocarboxy-[sulfur-carrier protein] <=> Molybdopterin + 2 Sulfur-carrier protein (R09395, EC 2.8.1.12). Catalysed by molybdopterin synthase catalytic subunit: C3F35_04785.
Step 4: Molybdopterin => Adenylated molybdopterin. ATP + Molybdopterin <=> Diphosphate + Adenylated molybdopterin (R09726, EC 2.7.7.75). Catalysed by molybdopterin adenylyltransferase: moaB (C3F35_04800); molybdopterin adenylyltransferase: C3F35_08380.
Step 5: Adenylated molybdopterin => Molybdoenzyme molybdenum cofactor. Adenylated molybdopterin + Molybdate <=> Molybdoenzyme molybdenum cofactor + AMP + H2O (R09735, EC 2.10.1.1). Catalysed by molybdopterin molybdotransferase: C3F35_04535.

Further reactions:
* GTP => 2,5-Diamino-6-(5-phospho-D-ribosylamino)pyrimidin-4(3H)-one. GTP + 4 H2O <=> Formate + 2,5-Diamino-6-(5-phospho-D-ribosylamino)pyrimidin-4(3H)-one + 2 Orthophosphate (R00425, EC 3.5.4.25). Catalysed by GTP cyclohydrolase II: ribA (C3F35_21825).
* 7,8-Dihydroneopterin 3'-triphosphate => 6-Pyruvoyltetrahydropterin. 7,8-Dihydroneopterin 3'-triphosphate <=> 6-Pyruvoyltetrahydropterin + Triphosphate (R04286, EC 4.2.3.12). Catalysed by 6-pyruvoyltetrahydropterin/6-carboxytetrahydropterin synthase: queD.
* 7,8-Dihydroneopterin 3'-triphosphate <=> 7,8-Dihydromonapterin 3'-triphosphate (R11082, EC 5.1.99.7). Catalysed by D-erythro-7,8-dihydroneopterin triphosphate epimerase: C3F35_18895.
* 7,8-Dihydroneopterin => 7,8-Dihydroxanthopterin. 7,8-Dihydroneopterin + Oxygen <=> 7,8-Dihydroxanthopterin + Formate + Glycolaldehyde (R11037, EC 1.13.11.81). Catalysed by 7,8-dihydroneopterin aldolase/epimerase/oxygenase: folB.
* 7,8-Dihydroneopterin <=> 7,8-Dihydromonapterin (R11073, EC 5.1.99.8). Catalysed by 7,8-dihydroneopterin aldolase/epimerase/oxygenase: folB.
* 7,8-Dihydromonapterin => 5,6,7,8-Tetrahydromonapterin. 5,6,7,8-Tetrahydromonapterin + NADP+ <=> 7,8-Dihydromonapterin + NADPH + H+ (R11019, EC 1.5.1.50). Catalysed by dihydromonapterin reductase / dihydrofolate reductase: C3F35_01385.
* Dihydrofolate <=> Folate. Dihydrofolate + NAD+ <=> Folate + NADH + H+ (R02235, EC 1.5.1.3). Catalysed by dihydrofolate reductase: C3F35_08235; dihydrofolate reductase (trimethoprim resistance protein): dfrA.
* Folate => Tetrahydrofolate. Tetrahydrofolate + 2 NAD+ <=> Folate + 2 NADH + 2 H+ (R00937, EC 1.5.1.3). Catalysed by dihydrofolate reductase: C3F35_08235; dihydrofolate reductase (trimethoprim resistance protein): dfrA.
* Tetrahydrofolate <=> THF-L-glutamate. ATP + Tetrahydrofolate + L-Glutamate <=> ADP + Orthophosphate + THF-L-glutamate (R00942, EC 6.3.2.17). Catalysed by dihydrofolate synthase / folylpolyglutamate synthase: C3F35_18835.
* Folate => Tetrahydrofolate. Tetrahydrofolate + 2 NADP+ <=> Folate + 2 NADPH + 2 H+ (R00940, EC 1.5.1.3). Catalysed by dihydrofolate reductase: C3F35_08235; dihydrofolate reductase (trimethoprim resistance protein): dfrA.
* Dihydrofolate <=> Folate. Dihydrofolate + NADP+ <=> Folate + NADPH + H+ (R02236, EC 1.5.1.3). Catalysed by dihydrofolate reductase: C3F35_08235; dihydrofolate reductase (trimethoprim resistance protein): dfrA.
* 7,8-Dihydrobiopterin => Tetrahydrobiopterin. Tetrahydrobiopterin + NADP+ <=> 7,8-Dihydrobiopterin + NADPH + H+ (R11765, EC 1.5.1.3). Catalysed by dihydrofolate reductase: C3F35_08235.
* Molybdoenzyme molybdenum cofactor => Guanylyl molybdenum cofactor. Molybdoenzyme molybdenum cofactor + GTP <=> Guanylyl molybdenum cofactor + Diphosphate (R11581, EC 2.7.7.77). Catalysed by molybdenum cofactor guanylyltransferase: mobA (C3F35_11900).
* Molybdoenzyme molybdenum cofactor => Cytidylyl molybdenum cofactor. Molybdoenzyme molybdenum cofactor + CTP <=> Cytidylyl molybdenum cofactor + Diphosphate (R11582, EC 2.7.7.76). Catalysed by molybdenum cofactor cytidylyltransferase: C3F35_07090.
* Chorismate => 4-Amino-4-deoxychorismate. Chorismate + L-Glutamine <=> 4-Amino-4-deoxychorismate + L-Glutamate (R01716, EC 2.6.1.85). Catalysed by para-aminobenzoate synthetase component II: C3F35_13710; para-aminobenzoate synthetase component I: pabB (C3F35_21055).
* 4-Amino-4-deoxychorismate => 4-Aminobenzoate. 4-Amino-4-deoxychorismate <=> 4-Aminobenzoate + Pyruvate (R05553, EC 4.1.3.38). Catalysed by 4-amino-4-deoxychorismate lyase: C3F35_02725.
* THF-polyglutamate <=> THF-polyglutamate. ATP + THF-polyglutamate(n) + L-Glutamate <=> ADP + Orthophosphate + THF-polyglutamate(n+1) (R04241, EC 6.3.2.17). Catalysed by dihydrofolate synthase / folylpolyglutamate synthase: C3F35_18835.

Modules complete in this genome:
* Tetrahydrofolate biosynthesis, GTP => THF (M00126)
* Molybdenum cofactor biosynthesis, GTP => molybdenum cofactor (M00880)
* PreQ1 biosynthesis, GTP => 7-Aminomethyl-7-deazaguanine (M00988)
